One subsystem of tarmod2 (hongzhonglu/AlphaGEM), a genome-scale metabolic model of Saccharomyces cerevisiae S288C: 46 reactions and 17 genes.

1. acetyl-Coa carboxylase, EC 6.3.4.14, 6.4.1.2
   acetyl-CoA + ATP + bicarbonate => ADP + H+ + malonyl-CoA + phosphate  (mitochondrion)
   Genes: A0A1D8PRR7
   Evidence: PMID 14761959

2. malonyl-CoA-ACP transacylase, EC 2.3.1.39
   malonyl-CoA + ACP1 <=> carboxyacetyl-ACP + CoA  (mitochondrion)
   Genes: (A0A1D8PDT0 and A0A1D8PT17) or (Q5AHH7 and A0A1D8PT17)
   Evidence: PMID 15387819

3. B-ketoacyl-ACP synthase (acetoacetyl-ACP), EC 2.3.1.41
   acetyl-ACP + carboxyacetyl-ACP + H+ => CO2 + ACP1 + acetoacetyl-ACP  (mitochondrion)
   Genes: (Q5ANC6 and A0A1D8PDT0) or (Q5ANC6 and Q5AHH7)
   Evidence: PMID 8412701

4. acetyl-CoA ACP transacylase
   acetyl-CoA + ACP1 <=> acetyl-ACP + CoA  (mitochondrion)
   Genes: A0A1D8PDT0 or Q5AHH7
   Evidence: PMID 15387819

5. 3-oxoacyl-ACP reductase (3-hydroxybutanoyl-ACP), EC 1.1.1.100
   H+ + NADPH + acetoacetyl-ACP => NADP(+) + 3-hydroxybutanoyl-ACP  (mitochondrion)
   Genes: Q5A845
   Evidence: PMID 9388293

6. 3-hydroxyacyl-thioester dehydratase (trans-but-2-enoyl-ACP), EC 4.2.1.-
   3-hydroxybutanoyl-ACP <=> H2O + trans-but-2-enoyl-ACP  (mitochondrion)
   Genes: A0A1D8PLR8
   Evidence: PMID 15387819

7. B-ketoacyl-ACP synthase (3-oxo-hexanoyl-ACP), EC 2.3.1.41
   carboxyacetyl-ACP + H+ + butanoyl-ACP => CO2 + ACP1 + 3-oxo-hexanoyl-ACP  (mitochondrion)
   Genes: (Q5ANC6 and A0A1D8PDT0) or (Q5ANC6 and Q5AHH7)
   Evidence: PMID 8412701

8. 3-oxoacyl-ACP reductase (3-hydroxyhexanoyl-ACP), EC 1.1.1.100
   H+ + NADPH + 3-oxo-hexanoyl-ACP => NADP(+) + 3-hydroxyhexanoyl-ACP  (mitochondrion)
   Genes: Q5A845
   Evidence: PMID 9388293

9. 3-hydroxyacyl-thioester dehydratase (trans-hex-2-enoyl-ACP), EC 4.2.1.-
   3-hydroxyhexanoyl-ACP <=> H2O + trans-hex-2-enoyl-ACP  (mitochondrion)
   Genes: A0A1D8PLR8
   Evidence: PMID 15387819

10. B-ketoacyl-ACP synthase (3-oxo-octanoyl-ACP), EC 2.3.1.41
   carboxyacetyl-ACP + H+ + hexanoyl-ACP => CO2 + ACP1 + 3-oxo-octanoyl-ACP  (mitochondrion)
   Genes: (Q5ANC6 and A0A1D8PDT0) or (Q5ANC6 and Q5AHH7)
   Evidence: PMID 8412701

11. 3-oxoacyl-ACP reductase (3-hydroxyoctanoyl-ACP), EC 1.1.1.100
   H+ + NADPH + 3-oxo-octanoyl-ACP => NADP(+) + 3-hydroxyoctanoyl-ACP  (mitochondrion)
   Genes: Q5A845
   Evidence: PMID 9388293
   Note: MetaNetX ID curated (PR #220)

12. 3-hydroxyacyl-thioester dehydratase (trans-oct-2-enoyl-ACP), EC 4.2.1.-
   3-hydroxyoctanoyl-ACP <=> H2O + trans-oct-2-enoyl-ACP  (mitochondrion)
   Genes: A0A1D8PLR8
   Evidence: PMID 15387819
   Note: MetaNetX ID curated (PR #220)

13. acetyl-CoA carboxylase, reaction, EC 6.3.4.14
   acetyl-CoA + ATP + bicarbonate => ADP + H+ + malonyl-CoA + phosphate  (cytosol)
   Genes: A0A1D8PUA1 and A0A1D8PRR7

14. fatty-acyl-CoA synthase (n-C16:0CoA), EC 2.3.1.86
   acetyl-CoA + 21 H+ + 7 malonyl-CoA + 14 NADPH => 7 CO2 + 7 CoA + 7 H2O + 14 NADP(+) + palmitoyl-CoA  (cytosol)
   Genes: Q5A4W7 and A0A1D8PK65
   Evidence: PMID 22345606

15. fatty-acyl-CoA synthase (n-C18:0CoA), EC 2.3.1.86
   acetyl-CoA + 24 H+ + 8 malonyl-CoA + 16 NADPH => 8 CO2 + 8 CoA + 8 H2O + 16 NADP(+) + stearoyl-CoA  (cytosol)
   Genes: Q5A4W7 and A0A1D8PK65
   Evidence: PMID 22345606

16. fatty-acid--CoA ligase (decanoate), EC 6.2.1.3
   ATP + CoA + decanoate <=> AMP + decanoyl-CoA + diphosphate  (compartment p)
   Genes: A0A1D8PJI7 or A0A1D8PKD9 or A0A1D8PHL1 or A0A1D8PHL1 or A0A1D8PU56 or A0A1D8PRJ9

17. fatty-acid--CoA ligase (dodecanoate), EC 6.2.1.3
   ATP + CoA + laurate <=> AMP + diphosphate + lauroyl-CoA  (compartment p)
   Genes: A0A1D8PJI7 or A0A1D8PKD9 or A0A1D8PHL1 or A0A1D8PHL1 or A0A1D8PU56 or A0A1D8PRJ9

18. fatty-acid--CoA ligase (hexadecanoate), EC 6.2.1.3
   ATP + CoA + palmitate <=> AMP + diphosphate + palmitoyl-CoA  (compartment p)
   Genes: A0A1D8PJI7 or A0A1D8PKD9 or A0A1D8PHL1 or A0A1D8PHL1 or A0A1D8PU56 or A0A1D8PRJ9

19. fatty-acid--CoA ligase (octanoate), EC 6.2.1.3
   ATP + CoA + octanoate <=> AMP + diphosphate + octanoyl-CoA  (compartment p)
   Genes: A0A1D8PJI7 or A0A1D8PKD9 or A0A1D8PHL1 or A0A1D8PHL1 or A0A1D8PU56 or A0A1D8PRJ9

20. fatty-acid--CoA ligase (tetradecanoate), EC 6.2.1.3
   ATP + CoA + myristate <=> AMP + diphosphate + myristoyl-CoA  (compartment p)
   Genes: A0A1D8PJI7 or A0A1D8PKD9 or A0A1D8PHL1 or A0A1D8PHL1 or A0A1D8PU56 or A0A1D8PRJ9

21. fatty-acid--CoA ligase (dodecanoate), ER membrane, EC 6.2.1.3
   CoA + ATP + laurate <=> lauroyl-CoA + AMP + diphosphate  (erm)
   Genes: A0A1D8PHL1 or A0A1D8PJI7 or A0A1D8PKD9 or Q59XW4 or Q59NN4 or A0A1D8PU56 or A0A1D8PKD9 or A0A1D8PRJ9
   Evidence: PMID 22345606

22. fatty-acid--CoA ligase (tetradecanoate), ER membrane, EC 6.2.1.3
   CoA + ATP + myristate <=> myristoyl-CoA + AMP + diphosphate  (erm)
   Genes: A0A1D8PHL1 or A0A1D8PJI7 or A0A1D8PKD9 or Q59XW4 or Q59NN4 or A0A1D8PU56 or A0A1D8PKD9 or A0A1D8PRJ9
   Evidence: PMID 22345606

23. fatty-acid--CoA ligase (hexadecanoate), ER membrane, EC 6.2.1.3
   CoA + ATP + palmitate <=> palmitoyl-CoA + AMP + diphosphate  (erm)
   Genes: A0A1D8PHL1 or A0A1D8PJI7 or A0A1D8PKD9 or Q59XW4 or Q59NN4 or A0A1D8PU56 or A0A1D8PKD9 or A0A1D8PRJ9
   Evidence: PMID 22345606

24. fatty-acid--CoA ligase (hexadecenoate), ER membrane, EC 6.2.1.3
   CoA + ATP + palmitoleate <=> palmitoleoyl-CoA(4-) + AMP + diphosphate  (erm)
   Genes: A0A1D8PHL1 or A0A1D8PJI7 or A0A1D8PKD9 or Q59XW4 or Q59NN4 or A0A1D8PU56 or A0A1D8PKD9 or A0A1D8PRJ9
   Evidence: PMID 22345606

25. fatty-acid--CoA ligase (octadecanoate), ER membrane, EC 6.2.1.3
   CoA + ATP + stearate <=> stearoyl-CoA + AMP + diphosphate  (erm)
   Genes: A0A1D8PHL1 or A0A1D8PJI7 or A0A1D8PKD9 or Q59XW4 or Q59NN4 or A0A1D8PU56 or A0A1D8PKD9 or A0A1D8PRJ9
   Evidence: PMID 22345606

26. fatty-acid--CoA ligase (octadecenoate), ER membrane, EC 6.2.1.3
   CoA + ATP + oleate <=> oleoyl-CoA + AMP + diphosphate  (erm)
   Genes: A0A1D8PHL1 or A0A1D8PJI7 or A0A1D8PKD9 or Q59XW4 or Q59NN4 or A0A1D8PU56 or A0A1D8PKD9 or A0A1D8PRJ9
   Evidence: PMID 22345606

27. fatty-acid--CoA ligase (dodecanoate), lipid particle, EC 6.2.1.3
   CoA + ATP + laurate <=> diphosphate + AMP + lauroyl-CoA  (lp)
   Genes: A0A1D8PHL1 or A0A1D8PJI7 or A0A1D8PKD9 or Q59XW4 or Q59NN4 or A0A1D8PU56 or A0A1D8PKD9 or A0A1D8PRJ9
   Evidence: PMID 22345606

28. fatty-acid--CoA ligase (tetradecanoate), lipid particle, EC 6.2.1.3
   CoA + ATP + myristate <=> diphosphate + AMP + myristoyl-CoA  (lp)
   Genes: A0A1D8PHL1 or A0A1D8PJI7 or A0A1D8PKD9 or Q59XW4 or Q59NN4 or A0A1D8PU56 or A0A1D8PKD9 or A0A1D8PRJ9
   Evidence: PMID 22345606

29. fatty-acid--CoA ligase (hexadecanoate), lipid particle, EC 6.2.1.3
   CoA + ATP + palmitate <=> diphosphate + AMP + palmitoyl-CoA  (lp)
   Genes: A0A1D8PHL1 or A0A1D8PJI7 or A0A1D8PKD9 or Q59XW4 or Q59NN4 or A0A1D8PU56 or A0A1D8PKD9 or A0A1D8PRJ9
   Evidence: PMID 22345606

30. fatty-acid--CoA ligase (hexadecenoate), lipid particle, EC 6.2.1.3
   CoA + ATP + palmitoleate <=> diphosphate + AMP + palmitoleoyl-CoA(4-)  (lp)
   Genes: A0A1D8PHL1 or A0A1D8PJI7 or A0A1D8PKD9 or Q59XW4 or Q59NN4 or A0A1D8PU56 or A0A1D8PKD9 or A0A1D8PRJ9
   Evidence: PMID 22345606

31. fatty-acid--CoA ligase (octadecanoate), lipid particle, EC 6.2.1.3
   CoA + ATP + stearate <=> diphosphate + AMP + stearoyl-CoA  (lp)
   Genes: A0A1D8PHL1 or A0A1D8PJI7 or A0A1D8PKD9 or Q59XW4 or Q59NN4 or A0A1D8PU56 or A0A1D8PKD9 or A0A1D8PRJ9
   Evidence: PMID 22345606

32. fatty-acid--CoA ligase (octadecenoate), lipid particle, EC 6.2.1.3
   CoA + ATP + oleate <=> diphosphate + AMP + oleoyl-CoA  (lp)
   Genes: A0A1D8PHL1 or A0A1D8PJI7 or A0A1D8PKD9 or Q59XW4 or Q59NN4 or A0A1D8PU56 or A0A1D8PKD9 or A0A1D8PRJ9
   Evidence: PMID 22345606

33. fatty-acid--CoA ligase (hexadecenoate), peroxisome, EC 6.2.1.3
   ATP + CoA + palmitoleate <=> AMP + diphosphate + palmitoleoyl-CoA(4-)  (compartment p)
   Genes: A0A1D8PJI7 or A0A1D8PKD9 or A0A1D8PHL1 or A0A1D8PHL1 or A0A1D8PU56 or A0A1D8PRJ9
   Evidence: PMID 22345606

34. fatty-acid--CoA ligase (octadecanoate), peroxisome, EC 6.2.1.3
   ATP + CoA + stearate <=> AMP + diphosphate + stearoyl-CoA  (compartment p)
   Genes: A0A1D8PJI7 or A0A1D8PKD9 or A0A1D8PHL1 or A0A1D8PHL1 or A0A1D8PU56 or A0A1D8PRJ9
   Evidence: PMID 22345606

35. fatty-acid--CoA ligase (octadecenoate), peroxisome, EC 6.2.1.3
   ATP + CoA + oleate <=> AMP + diphosphate + oleoyl-CoA  (compartment p)
   Genes: A0A1D8PJI7 or A0A1D8PKD9 or A0A1D8PHL1 or A0A1D8PHL1 or A0A1D8PU56 or A0A1D8PRJ9
   Evidence: PMID 22345606

36. fatty-acid--CoA ligase (arachidate), cell envelope, EC 6.2.1.3
   ATP + CoA + arachidate <=> AMP + diphosphate + icosanoyl-CoA  (ce)
   Genes: A0A1D8PU56
   Evidence: PMID 22345606

37. fatty-acid--CoA ligase (behenate), cell envelope, EC 6.2.1.3
   ATP + CoA + behenate <=> AMP + diphosphate + docosanoyl-CoA  (ce)
   Genes: A0A1D8PU56
   Evidence: PMID 22345606

38. fatty-acid--CoA ligase (lignoceric acid), cell envelope, EC 6.2.1.3
   ATP + CoA + lignoceric acid <=> AMP + diphosphate + tetracosanoyl-CoA  (ce)
   Genes: A0A1D8PU56
   Evidence: PMID 22345606

39. fatty-acid--CoA ligase (cerotic acid), cell envelope, EC 6.2.1.3
   ATP + CoA + cerotic acid <=> AMP + diphosphate + hexacosanoyl-CoA  (ce)
   Genes: A0A1D8PU56
   Evidence: PMID 22345606

40. fatty-acid--CoA ligase (behenate), ER membrane
   CoA + ATP + behenate <=> docosanoyl-CoA + AMP + diphosphate  (erm)
   Genes: Q59NN4
   Evidence: PMID 22345606

41. fatty-acid--CoA ligase (lignoceric acid), ER membrane
   CoA + ATP + lignoceric acid <=> tetracosanoyl-CoA + AMP + diphosphate  (erm)
   Genes: Q59NN4
   Evidence: PMID 22345606

42. fatty-acid--CoA ligase (cerotic acid), ER membrane
   CoA + ATP + cerotic acid <=> hexacosanoyl-CoA + AMP + diphosphate  (erm)
   Genes: Q59NN4
   Evidence: PMID 22345606

43. fatty-acid--CoA ligase (behenate), lipid particle
   CoA + ATP + behenate <=> diphosphate + AMP + docosanoyl-CoA  (lp)
   Genes: Q59NN4
   Evidence: PMID 22345606

44. fatty-acid--CoA ligase (lignoceric acid), lipid particle
   CoA + ATP + lignoceric acid <=> diphosphate + AMP + tetracosanoyl-CoA  (lp)
   Genes: Q59NN4
   Evidence: PMID 22345606

45. fatty-acid--CoA ligase (cerotic acid), lipid particle
   CoA + ATP + cerotic acid <=> diphosphate + AMP + hexacosanoyl-CoA  (lp)
   Genes: Q59NN4
   Evidence: PMID 22345606

46. long-chain-fatty-acid---CoA ligase, EC 6.2.1.3
   ATP + CoA + (9Z,12Z)-octadecadienoate => AMP + diphosphate + trans-2,cis-9-octadecadienoyl-CoA  (cytosol)
   Genes: A0A1D8PJI7 or A0A1D8PKD9 or A0A1D8PHL1 or A0A1D8PHL1 or Q59XW4 or Q59NN4 or A0A1D8PU56 or A0A1D8PHL1 or A0A1D8PRJ9
   Note: metabolites observed in metabolomics data (PR #156)

Subsystem: Fatty acid biosynthesis